Methylglyoxal metabolism in Saccharomyces cerevisiae S288C
Subsystem of The Consensus Genome-Scale Metabolic Model of Yeast (hongzhonglu/digital_cell_course), a genome-scale metabolic model of Saccharomyces cerevisiae S288C. It holds 6 reactions and 6 genes.

reaction | equation | compartment | EC | gene rule | PMID
Putative aryl-alcohol dehydrogenase AAD3 (EC 1.1.1.-) | NAD + 3-chlorobenzyl alcohol ⇌ H+ + NADH + 3-chlorobenzaldehyde | cytoplasm | 1.1.1.- | AAD3 [YCR107W] or AAD4 [YDL243C] or AAD10 [YJR155W] or AAD14 [YNL331C] or AAD15 [YOL165C] or YPL088W | -
Putative aryl-alcohol dehydrogenase AAD3 (EC 1.1.1.-) | NAD + 3-hydroxybenzyl alcohol ⇌ H+ + NADH + 3-hydroxybenzaldehyde | cytoplasm | 1.1.1.- | AAD3 [YCR107W] or AAD4 [YDL243C] or AAD10 [YJR155W] or AAD14 [YNL331C] or AAD15 [YOL165C] or YPL088W | -
Putative aryl-alcohol dehydrogenase AAD3 (EC 1.1.1.-) | NAD + 3-methylbenzyl alcohol ⇌ H+ + NADH + 3-methylbenzaldehyde | cytoplasm | 1.1.1.- | AAD3 [YCR107W] or AAD4 [YDL243C] or AAD10 [YJR155W] or AAD14 [YNL331C] or AAD15 [YOL165C] or YPL088W | -
Putative aryl-alcohol dehydrogenase AAD3 (EC 1.1.1.-) | NAD + 4-isopropylbenzyl alcohol ⇌ H+ + NADH + p-cumic aldehyde | cytoplasm | 1.1.1.- | AAD3 [YCR107W] or AAD4 [YDL243C] or AAD10 [YJR155W] or AAD14 [YNL331C] or AAD15 [YOL165C] or YPL088W | -
Putative aryl-alcohol dehydrogenase AAD3 (EC 1.1.1.-) | NAD + 4-methylbenzyl alcohol ⇌ H+ + NADH + 4-methylbenzaldehyde | cytoplasm | 1.1.1.- | AAD3 [YCR107W] or AAD4 [YDL243C] or AAD10 [YJR155W] or AAD14 [YNL331C] or AAD15 [YOL165C] or YPL088W | -
Benzyl alcohol:NAD+ oxidoreductase | NAD + benzyl alcohol ⇌ H+ + NADH + benzaldehyde | cytoplasm | 1.1.1.- | AAD3 [YCR107W] or AAD4 [YDL243C] or AAD10 [YJR155W] or AAD14 [YNL331C] or AAD15 [YOL165C] or YPL088W | -